2702.487 (emmamglass/bacterialvaginosis_interactions): Terpenoid backbone biosynthesis
Organism: Gardnerella vaginalis
9 reactions and 7 genes.
The model file names no subsystems; reactions are grouped by the subsystem or pathway that their identifiers have in BiGG, VMH, KEGG or MetaCyc, so a group may be only a fragment of its pathway.
Gene identifiers with a prefix, such as tfr:BR63_04245, appear to be sequence matches in KEGG and can belong to other species.

- 1-Hydroxy-2-methyl-2-butenyl 4-diphosphate + NADH + H+ => H2O + NAD + DMAPP in the cytosol. (E)-4-hydroxy-3-methylbut-2-en-1-yl diphosphate reductase (EC 1.17.1.2), encoded by tfr:BR63_04245.
- DMAPP + Isopentenyldiphosphate => PPi + H+ + Geranyldiphosphate in the cytosol. (2E,6E)-farnesyl diphosphate synthetase (EC 2.5.1.1), encoded by gva:HMPREF0424_0690.
- Isopentenyldiphosphate + Geranyldiphosphate => Farnesyldiphosphate + PPi + H+ in the cytosol. (2E,6E)-farnesyl diphosphate synthase (EC 2.5.1.10), encoded by gva:HMPREF0424_0690.
- Isopentenyldiphosphate + Farnesyldiphosphate => Geranylgeranyl diphosphate + PPi + H+ in the cytosol. Trans,Trans-Farnesyl-Diphosphate:Isopentenyl-Diphosphate Farnesyltranstransferase (EC 2.5.1.29), encoded by gva:HMPREF0424_0690.
- Isopentenyldiphosphate <=> DMAPP in the cytosol. Isopentenylpyrophosphate Isomerase (EC 5.3.3.2), encoded by gva:HMPREF0424_0314 or piv:NCTC13079_01562.
- NADPH + H+ + 1-Hydroxy-2-methyl-2-butenyl 4-diphosphate => H2O + NADP + Isopentenyldiphosphate in the cytosol. (E)-4-hydroxy-3-methylbut-2-en-1-yl diphosphate reductase (EC 1.17.1.2), encoded by tfr:BR63_04245.
- trans,trans,cis-Geranylgeranyl diphosphate + 7 Isopentenyldiphosphate => Bactoprenyl diphosphate + 7 PPi + 7 H+ in the cytosol. Di-Trans,Poly-Cis-Decaprenyl-Diphosphate:Isopentenyl-Diphosphate (EC 2.5.1.31), encoded by gva:HMPREF0424_0451.
- 5-diphosphomevalonate + ATP => Isopentenyldiphosphate + ADP + Phosphate + CO2 in the cytosol. Atp:(R)-5-Diphosphomevalonate Carboxy-Lyase (Adding Atp; Isopentenyl-Diphosphate-Forming) (EC 4.1.1.33), encoded by gva:HMPREF0424_0313.
- Mevalonic acid + 2 NAD + CoA <=> 2 NADH + 2 H+ + HMG-CoA in the cytosol. Hydroxymethylglutaryl-Coa Reductase (EC 1.1.1.88), encoded by gva:HMPREF0424_0360.

Genes: gva:HMPREF0424_0690, tfr:BR63_04245, gva:HMPREF0424_0314, piv:NCTC13079_01562, gva:HMPREF0424_0313, gva:HMPREF0424_0451, gva:HMPREF0424_0360